Terpenoid backbone biosynthesis in Faucicola osloensis
Subsystem of 34062.31 (emmamglass/PATHGENN), a genome-scale metabolic model of Faucicola osloensis. It holds 9 reactions and 8 genes.
The model file names no subsystems; reactions are grouped by the subsystem or pathway that their identifiers have in BiGG, VMH, KEGG or MetaCyc, so a group may be only a fragment of its pathway.
Identifiers like mos:AXE82_00670 are KEGG genes, often of other species, which seem to stand in for this genome's matching genes.

1. 1-Deoxy-D-xylulose-5-phosphate isomeroreductase, EC 1.1.1.267
   2-C-methyl-D-erythritol4-phosphate + NADP <-> NADPH + H+ + 1-deoxy-D-xylulose5-phosphate  (cytosol)
   Genes: mos:AXE82_00670

2. (E)-4-hydroxy-3-methylbut-2-en-1-yl-diphosphate:oxidized ferredoxin, EC 1.17.7.1
   2-C-methyl-D-erythritol2-4-cyclodiphosphate + 2 H+ + 2 Reducedferredoxin <-> 1-Hydroxy-2-methyl-2-butenyl 4-diphosphate + H2O + 2 Oxidizedferredoxin  (cytosol)
   Genes: mos:AXE82_01825

3. (E)-4-hydroxy-3-methylbut-2-en-1-yl diphosphate reductase, EC 1.17.1.2
   NADH + H+ + 1-Hydroxy-2-methyl-2-butenyl 4-diphosphate -> H2O + NAD + DMAPP  (cytosol)
   Genes: mos:AXE82_10710 or sth:STH1670

4. (2E,6E)-farnesyl diphosphate synthetase, EC 2.5.1.1
   DMAPP + Isopentenyldiphosphate -> PPi + H+ + Geranyldiphosphate  (cytosol)
   Genes: mos:AXE82_05080

5. (2E,6E)-farnesyl diphosphate synthase, EC 2.5.1.10
   Isopentenyldiphosphate + Geranyldiphosphate -> Farnesyldiphosphate + PPi + H+  (cytosol)
   Genes: mos:AXE82_05080

6. (2E,6E)-Farnesyl-Diphosphate:Isopentenyl-Diphosphate Farnesyltranstransferase (Adding 5 Isopentenyl Units), EC 2.5.1.90
   5 Isopentenyldiphosphate + Farnesyldiphosphate -> 5 PPi + 5 H+ + Farnesylfarnesylgeraniol  (cytosol)
   Genes: mos:AXE82_09935

7. (E)-4-hydroxy-3-methylbut-2-en-1-yl diphosphate reductase, EC 1.17.1.2
   NADPH + H+ + 1-Hydroxy-2-methyl-2-butenyl 4-diphosphate -> H2O + NADP + Isopentenyldiphosphate  (cytosol)
   Genes: mos:AXE82_10710 or sth:STH1670

8. Di-Trans,Poly-Cis-Decaprenyl-Diphosphate:Isopentenyl-Diphosphate, EC 2.5.1.31
   trans,trans,cis-Geranylgeranyl diphosphate + 7 Isopentenyldiphosphate -> Bactoprenyl diphosphate + 7 PPi + 7 H+  (cytosol)
   Genes: mos:AXE82_00660

9. 2-C-methyl-D-erythritol 2,4-cyclodiphosphate synthase, EC 4.6.1.12
   CMP + 2-C-methyl-D-erythritol2-4-cyclodiphosphate -> 2-phospho-4--cytidine5-diphospho-2-C-methyl-D-erythritol  (cytosol)
   Genes: mos:AXE82_09335

Genes: mos:AXE82_00670, mos:AXE82_01825, mos:AXE82_05080, mos:AXE82_10710, sth:STH1670, mos:AXE82_09935, mos:AXE82_00660, mos:AXE82_09335